De Novo Triacylglycerol Biosynthesis TG(i-22:0/18:0/i-17:0) (SMP0111588, PW112631)

Organism: Bos taurus
Category: Metabolite Pathway / Metabolic
Propagated by homology from SMP0041805

Description
A triglyceride (TG, triacylglycerol, TAG, or triacylglyceride) is an ester derived from glycerol and three fatty acids. Triglycerides are the main constituents of body fat in humans and other animals, as well as vegetable fat. They are also present in the blood to enable the bidirectional transference of adipose fat and blood glucose from the liver, and are a major component of human skin oils (Wikipedia). De novo biosynthesis of triglycerides is also known as the phosphatidic acid pathway, and it is mainly associated with the liver and adipose tissue. All membrane-localized enzymes are coloured dark green in the image. First, dihydroxyacetone phosphate (or glycerone phosphate) from glycolysis is used by the cytosolic enzyme glycerol-3-phosphate dehydrogenase [NAD(+)] to synthesize sn-glycerol 3-phosphate. Second, the mitochondrial outer membrane enzyme glycerol-3-phosphate acyltransferase esterifies an acyl-group to the sn-1 position of sn-glycerol 3-phosphate to form 1-acyl-sn-glycerol 3-phosphate (lysophosphatidic acid or LPA). The next three steps are localized to the endoplasmic reticulum membrane. The enzyme 1-acyl-sn-glycerol-3-phosphate acyltransferase converts LPA into phosphatidic acid (1,2-diacyl-sn-glycerol 3-phosphate) by esterifying an acyl-group to the sn-2 position of the glycerol backbone. Next, magnesium-dependent phosphatidate phosphatase catalyzes the conversion of phosphatidic acid into diacylglycerol. Last, the enzyme diacylglycerol O-acyltransferase synthesizes triacylglycerol from diacylglycerol and a fatty acyl-CoA.

Reactions
1. NADH + Dihydroxyacetone phosphate + Hydrogen Ion => NAD + Glycerol 3-phosphate; catalysed by Glycerol-3-phosphate dehydrogenase [NAD(+)], cytoplasmic (GPD1)
2. Isodocosanoyl-CoA + Glycerol 3-phosphate => Coenzyme A + LPA(i-22:0/0:0); catalysed by Dihydroxyacetone phosphate acyltransferase (GNPAT)
3. Transport: LPA(i-22:0/0:0) [Mitochondrial Outer Membrane] => LPA(i-22:0/0:0) [Endoplasmic Reticulum Membrane]
4. Stearoyl-CoA + LPA(i-22:0/0:0) => Coenzyme A + PA(i-22:0/18:0); catalysed by 1-acyl-sn-glycerol-3-phosphate acyltransferase alpha (AGPAT1)
5. Water + PA(i-22:0/18:0) => DG(i-22:0/18:0/0:0) + Phosphate; catalysed by Lipin 1 (LPIN1)
6. DG(i-22:0/18:0/0:0) + Isoheptadecanoyl-CoA => Coenzyme A + TG(i-22:0/18:0/i-17:0); catalysed by Diacylglycerol O-acyltransferase 1 (DGAT1)

Linked pathways
Glycolysis via Dihydroxyacetone phosphate

Proteins
Glycerol-3-phosphate dehydrogenase [NAD(+)], cytoplasmic (GPD1, Q5EA88); Dihydroxyacetone phosphate acyltransferase (GNPAT, A4IF87); Lipin 1 (LPIN1, E1BPE8); Diacylglycerol O-acyltransferase 1 (DGAT1, Q8MK44); 1-acyl-sn-glycerol-3-phosphate acyltransferase alpha (AGPAT1, Q95JH2)

Metabolites
Coenzyme A; DG(i-22:0/18:0/0:0); Dihydroxyacetone phosphate; Glycerol 3-phosphate; Hydrogen Ion; Isodocosanoyl-CoA; Isoheptadecanoyl-CoA; LPA(i-22:0/0:0); NAD; NADH; PA(i-22:0/18:0); Phosphate; Stearoyl-CoA; TG(i-22:0/18:0/i-17:0); Water

References
PMID 8944226, PMID 16305752, PMID 11860120, PMID 19393038, PMID 11827942, PMID 12077321